# Riboflavin metabolism - Planococcus sp. MB-3u-03
KEGG pathway plx00740
Organism: Planococcus sp. MB-3u-03 (Prokaryotes > Bacteria > Bacilli > Planococcus)
Derived from the reference map by orthology, which does not show that the pathway is active here.
Class: Metabolism > Metabolism of cofactors and vitamins

Riboflavin biosynthesis, plants and bacteria, GTP => riboflavin/FMN/FAD (module M00125, complete in this genome):
Step 1: GTP => 2,5-Diamino-6-(5-phospho-D-ribosylamino)pyrimidin-4(3H)-one. GTP + 4 H2O <=> Formate + 2,5-Diamino-6-(5-phospho-D-ribosylamino)pyrimidin-4(3H)-one + 2 Orthophosphate (R00425, EC 3.5.4.25). Catalysed by 3,4-dihydroxy 2-butanone 4-phosphate synthase / GTP cyclohydrolase II: CW734_03300.
Step 2: 2,5-Diamino-6-(5-phospho-D-ribosylamino)pyrimidin-4(3H)-one => 5-Amino-6-(5'-phosphoribosylamino)uracil. 2,5-Diamino-6-(5-phospho-D-ribosylamino)pyrimidin-4(3H)-one + H2O <=> 5-Amino-6-(5'-phosphoribosylamino)uracil + Ammonia (R03459, EC 3.5.4.26). Catalysed by diaminohydroxyphosphoribosylaminopyrimidine deaminase / 5-amino-6-(5-phosphoribosylamino)uracil reductase: ribD (CW734_03290).
Step 3: 5-Amino-6-(5'-phosphoribosylamino)uracil => 5-Amino-6-(5'-phospho-D-ribitylamino)uracil. 5-Amino-6-(5'-phospho-D-ribitylamino)uracil + NADP+ <=> 5-Amino-6-(5'-phosphoribosylamino)uracil + NADPH + H+ (R03458, EC 1.1.1.193). Catalysed by diaminohydroxyphosphoribosylaminopyrimidine deaminase / 5-amino-6-(5-phosphoribosylamino)uracil reductase: ribD.
Step 4: 5-Amino-6-(5'-phospho-D-ribitylamino)uracil => 5-Amino-6-(1-D-ribitylamino)uracil. 5-Amino-6-(5'-phospho-D-ribitylamino)uracil + H2O <=> 5-Amino-6-(1-D-ribitylamino)uracil + Orthophosphate (R07280, EC 3.1.3.104). Catalysed by 5-amino-6-(5-phospho-D-ribitylamino)uracil phosphatase: CW734_12320.
Step 5: New starting compound: D-Ribulose 5-phosphate => L-3,4-Dihydroxybutan-2-one 4-phosphate. D-Ribulose 5-phosphate <=> L-3,4-Dihydroxybutan-2-one 4-phosphate + Formate (R07281, EC 4.1.99.12). Catalysed by 3,4-dihydroxy 2-butanone 4-phosphate synthase / GTP cyclohydrolase II: CW734_03300.
Step 6: 5-Amino-6-(1-D-ribitylamino)uracil + L-3,4-Dihydroxybutan-2-one 4-phosphate => 6,7-Dimethyl-8-(D-ribityl)lumazine. 5-Amino-6-(1-D-ribitylamino)uracil + L-3,4-Dihydroxybutan-2-one 4-phosphate <=> 6,7-Dimethyl-8-(D-ribityl)lumazine + 2 H2O + Orthophosphate (R04457, EC 2.5.1.78). Catalysed by 6,7-dimethyl-8-ribityllumazine synthase: CW734_03305.
Step 7: 6,7-Dimethyl-8-(D-ribityl)lumazine => Riboflavin. 2 6,7-Dimethyl-8-(D-ribityl)lumazine <=> Riboflavin + 5-Amino-6-(1-D-ribitylamino)uracil (R00066, EC 2.5.1.9). Catalysed by riboflavin synthase: CW734_03295.
Step 8: Riboflavin => FMN. ATP + Riboflavin <=> ADP + FMN (R00549, EC 2.7.1.26). Catalysed by riboflavin kinase / FMN adenylyltransferase: CW734_11160.
Step 9: FMN => FAD. ATP + FMN <=> Diphosphate + FAD (R00161, EC 2.7.7.2). Catalysed by riboflavin kinase / FMN adenylyltransferase: CW734_11160.

Further reactions:
FMN => Reduced FMN. Reduced FMN + NADP+ <=> FMN + NADPH + H+ (R05706, EC 1.5.1.38). Catalysed by FMN reductase: CW734_14665; FMN reductase (NADPH): CW734_03335.
Dimethylallyl diphosphate => Dimethylallyl phosphate. Dimethylallyl diphosphate + H2O <=> Dimethylallyl phosphate + Orthophosphate (R12896, EC 3.6.1.-). Catalysed by ADP-ribose diphosphatase: CW734_10910.
Prenol => Dimethylallyl phosphate. Prenol + ATP <=> Dimethylallyl phosphate + ADP (R12897, EC 2.7.1.-). Catalysed by hydroxyethylthiazole kinase: CW734_13970.

Compounds on the reference map, across all species:
FAD; GTP; FMN; D-Ribulose 5-phosphate; Dimethylallyl diphosphate; Riboflavin; Ribitol; Reduced riboflavin; 5-Amino-6-(5'-phosphoribosylamino)uracil; 2,5-Diamino-6-(5-phospho-D-ribosylamino)pyrimidin-4(3H)-one; FADH2; Prenol; Lumichrome; Reduced FMN; Dimethylbenzimidazole; 6,7-Dimethyl-8-(D-ribityl)lumazine; 5-Amino-6-(5'-phospho-D-ribitylamino)uracil; 5-Amino-6-(1-D-ribitylamino)uracil; 7-Hydroxy-6-methyl-8-ribityllumazine; L-3,4-Dihydroxybutan-2-one 4-phosphate; 2-Amino-5-formylamino-6-(5-phospho-D-ribosylamino)pyrimidin-4(3H)-one; 2,5-Diamino-6-(5-phospho-D-ribitylamino)pyrimidin-4(3H)-one; Dimethylallyl phosphate; Prenylated FMNH2

Modules complete in this genome:
Riboflavin biosynthesis, plants and bacteria, GTP => riboflavin/FMN/FAD (M00125)

Related pathways:
Pentose phosphate pathway; Pentose and glucuronate interconversions; Purine metabolism; Porphyrin metabolism; Terpenoid backbone biosynthesis
